ecModel_batch (SysBioChalmers/EnzymeConstrained_humanModels): Aminoacyl-tRNA biosynthesis
Organism: Homo sapiens
57 reactions and 57 genes.

1. (arm)
   ATP + tRNA(tyr) + tyrosine -> pmet_HMR_5130  (cytosol)
   Genes: YARS1 or YARS2

2. (No1)
   pmet_HMR_5130 [cytosol] + 3.6075e-05 prot_P54577 [extracellular] -> AMP [cytosol] + L-tyrosyl-tRNA(tyr) [cytosol] + PPi [cytosol]
   Genes: YARS1

3. (No2)
   pmet_HMR_5130 [cytosol] + 3.6075e-05 prot_Q9Y2Z4 [extracellular] -> AMP [cytosol] + L-tyrosyl-tRNA(tyr) [cytosol] + PPi [cytosol]
   Genes: YARS2

4. (arm)
   alanine + ATP + tRNA(ala) -> pmet_HMR_5131  (cytosol)
   Genes: AARS1 or AARS2

5. (No1)
   pmet_HMR_5131 [cytosol] + 2.3148e-06 prot_P49588 [extracellular] -> AMP [cytosol] + L-alanyl-tRNA(ala) [cytosol] + PPi [cytosol]
   Genes: AARS1

6. (No2)
   pmet_HMR_5131 [cytosol] + 2.3148e-06 prot_Q5JTZ9 [extracellular] -> AMP [cytosol] + L-alanyl-tRNA(ala) [cytosol] + PPi [cytosol]
   Genes: AARS2

7. (arm)
   arginine + ATP + tRNA(arg) -> pmet_HMR_5132  (cytosol)
   Genes: RARS1 or RARS2

8. (No1)
   pmet_HMR_5132 [cytosol] + 1.7921e-05 prot_P54136 [extracellular] -> AMP [cytosol] + L-arginyl-tRNA(arg) [cytosol] + PPi [cytosol]
   Genes: RARS1

9. (No2)
   pmet_HMR_5132 [cytosol] + 1.7921e-05 prot_Q5T160 [extracellular] -> AMP [cytosol] + L-arginyl-tRNA(arg) [cytosol] + PPi [cytosol]
   Genes: RARS2

10. (arm)
   asparagine + ATP + tRNA(asn) -> pmet_HMR_5133  (cytosol)
   Genes: NARS1 or NARS2

11. (No1)
   pmet_HMR_5133 [cytosol] + 2.7503e-05 prot_O43776 [extracellular] -> AMP [cytosol] + L-asparaginyl-tRNA(asn) [cytosol] + PPi [cytosol]
   Genes: NARS1

12. (No2)
   pmet_HMR_5133 [cytosol] + 2.7503e-05 prot_Q96I59 [extracellular] -> AMP [cytosol] + L-asparaginyl-tRNA(asn) [cytosol] + PPi [cytosol]
   Genes: NARS2

13. (arm)
   aspartate + ATP + tRNA(asp) -> pmet_HMR_5134  (cytosol)
   Genes: DARS1 or DARS2

14. (No1)
   pmet_HMR_5134 [cytosol] + 4.1459e-05 prot_P14868 [extracellular] -> AMP [cytosol] + L-aspartyl-tRNA(asp) [cytosol] + PPi [cytosol]
   Genes: DARS1

15. (No2)
   pmet_HMR_5134 [cytosol] + 4.1459e-05 prot_Q6PI48 [extracellular] -> AMP [cytosol] + L-aspartyl-tRNA(asp) [cytosol] + PPi [cytosol]
   Genes: DARS2

16. (arm)
   ATP + cysteine + tRNA(cys) -> pmet_HMR_5135  (cytosol)
   Genes: CARS1 or CARS2 or ENSG00000278191

17. (No1)
   pmet_HMR_5135 [cytosol] + 1.9562e-06 prot_P49589 [extracellular] -> AMP [cytosol] + L-cysteinyl-tRNA(cys) [cytosol] + PPi [cytosol]
   Genes: CARS1

18. (No2)
   pmet_HMR_5135 [cytosol] + 1.9562e-06 prot_Q9HA77 [extracellular] -> AMP [cytosol] + L-cysteinyl-tRNA(cys) [cytosol] + PPi [cytosol]
   Genes: CARS2

19. (No1)
   ATP [cytosol] + glutamine [cytosol] + tRNA(gln) [cytosol] + 9.9206e-05 prot_P47897 [extracellular] -> AMP [cytosol] + L-glutaminyl-tRNA(gln) [cytosol] + PPi [cytosol]
   Genes: QARS1

20. (arm)
   ATP + glutamate + tRNA(glu) -> pmet_HMR_5137  (cytosol)
   Genes: EARS2 or EPRS1

21. (No1)
   pmet_HMR_5137 [cytosol] + 0.0002354 prot_Q5JPH6 [extracellular] -> AMP [cytosol] + L-glutamyl-tRNA(glu) [cytosol] + PPi [cytosol]
   Genes: EARS2

22. (No2)
   pmet_HMR_5137 [cytosol] + 3.4294e-06 prot_P07814 [extracellular] -> AMP [cytosol] + L-glutamyl-tRNA(glu) [cytosol] + PPi [cytosol]
   Genes: EPRS1

23. (No1)
   ATP [cytosol] + glycine [cytosol] + tRNA(gly) [cytosol] + 1.6693e-05 prot_P41250 [extracellular] -> AMP [cytosol] + glycyl-tRNA(gly) [cytosol] + PPi [cytosol]
   Genes: GARS1

24. (arm)
   ATP + histidine + tRNA(his) -> pmet_HMR_5139  (cytosol)
   Genes: HARS2 or HARS1

25. (No1)
   pmet_HMR_5139 [cytosol] + 6.9444e-06 prot_P49590 [extracellular] -> AMP [cytosol] + L-histidyl-tRNA(his) [cytosol] + PPi [cytosol]
   Genes: HARS2

26. (No2)
   pmet_HMR_5139 [cytosol] + 6.9444e-06 prot_P12081 [extracellular] -> AMP [cytosol] + L-histidyl-tRNA(his) [cytosol] + PPi [cytosol]
   Genes: HARS1

27. (arm)
   ATP + isoleucine + tRNA(ile) -> pmet_HMR_5140  (cytosol)
   Genes: IARS2 or IARS1

28. (No1)
   pmet_HMR_5140 [cytosol] + 2.6709e-06 prot_Q9NSE4 [extracellular] -> AMP [cytosol] + L-isoleucyl-tRNA(ile) [cytosol] + PPi [cytosol]
   Genes: IARS2

29. (No2)
   pmet_HMR_5140 [cytosol] + 2.6709e-06 prot_P41252 [extracellular] -> AMP [cytosol] + L-isoleucyl-tRNA(ile) [cytosol] + PPi [cytosol]
   Genes: IARS1

30. (arm)
   ATP + leucine + tRNA(leu) -> pmet_HMR_5141  (cytosol)
   Genes: LARS2 or LARS1

31. (No1)
   pmet_HMR_5141 [cytosol] + 0.00034722 prot_Q15031 [extracellular] -> AMP [cytosol] + L-leucyl-tRNA(leu) [cytosol] + PPi [cytosol]
   Genes: LARS2

32. (No2)
   pmet_HMR_5141 [cytosol] + 0.00034722 prot_Q9P2J5 [extracellular] -> AMP [cytosol] + L-leucyl-tRNA(leu) [cytosol] + PPi [cytosol]
   Genes: LARS1

33. (No1)
   ATP [cytosol] + lysine [cytosol] + tRNA(lys) [cytosol] + 6.4901e-06 prot_Q15046 [extracellular] -> AMP [cytosol] + L-lysyl-tRNA(lys) [cytosol] + PPi [cytosol]
   Genes: KARS1

34. (arm)
   ATP + methionine + tRNA(met) -> pmet_HMR_5143  (cytosol)
   Genes: MARS1 or MARS2

35. (No1)
   0.0084175 prot_P56192 [extracellular] + pmet_HMR_5143 [cytosol] -> AMP [cytosol] + L-methionyl-tRNA(met) [cytosol] + PPi [cytosol]
   Genes: MARS1

36. (No1)
   10-formyl-THF [cytosol] + L-methionyl-tRNA(met) [cytosol] + 0.00029869 prot_Q96DP5 [extracellular] -> N-formylmethionyl-tRNA [cytosol] + THF [cytosol]
   Genes: MTFMT

37. (No2)
   0.0084175 prot_Q96GW9 [extracellular] + pmet_HMR_5143 [cytosol] -> AMP [cytosol] + L-methionyl-tRNA(met) [cytosol] + PPi [cytosol]
   Genes: MARS2

38. (arm)
   ATP + phenylalanine + tRNA(phe) -> pmet_HMR_5145  (cytosol)
   Genes: FARSB or FARS2 or FARSA

39. (No1)
   pmet_HMR_5145 [cytosol] + 9.5785e-05 prot_Q9NSD9 [extracellular] -> AMP [cytosol] + L-phenylalanyl-tRNA(phe) [cytosol] + PPi [cytosol]
   Genes: FARSB

40. (No2)
   pmet_HMR_5145 [cytosol] + 9.5785e-05 prot_O95363 [extracellular] -> AMP [cytosol] + L-phenylalanyl-tRNA(phe) [cytosol] + PPi [cytosol]
   Genes: FARS2

41. (No3)
   pmet_HMR_5145 [cytosol] + 9.5785e-05 prot_Q9Y285 [extracellular] -> AMP [cytosol] + L-phenylalanyl-tRNA(phe) [cytosol] + PPi [cytosol]
   Genes: FARSA

42. (arm)
   ATP + proline + tRNA(pro) -> pmet_HMR_5146  (cytosol)
   Genes: EPRS1 or PARS2

43. (No1)
   3.4294e-06 prot_P07814 [extracellular] + pmet_HMR_5146 [cytosol] -> AMP [cytosol] + L-prolyl-tRNA(pro) [cytosol] + PPi [cytosol]
   Genes: EPRS1

44. (No2)
   pmet_HMR_5146 [cytosol] + 3.4294e-06 prot_Q7L3T8 [extracellular] -> AMP [cytosol] + L-prolyl-tRNA(pro) [cytosol] + PPi [cytosol]
   Genes: PARS2

45. (arm)
   ATP + serine + tRNA(ser) -> pmet_HMR_5147  (cytosol)
   Genes: SARS1 or SARS2 or ENSG00000283104

46. (No1)
   pmet_HMR_5147 [cytosol] + 7.1225e-05 prot_P49591 [extracellular] -> AMP [cytosol] + L-seryl-tRNA(ser) [cytosol] + PPi [cytosol]
   Genes: SARS1

47. (No2)
   pmet_HMR_5147 [cytosol] + 7.1225e-05 prot_Q9NP81 [extracellular] -> AMP [cytosol] + L-seryl-tRNA(ser) [cytosol] + PPi [cytosol]
   Genes: SARS2

48. (arm)
   ATP + threonine + tRNA(thr) -> pmet_HMR_5148  (cytosol)
   Genes: TARS1 or TARS2 or TARS3

49. (No1)
   pmet_HMR_5148 [cytosol] + 3.0864e-06 prot_P26639 [extracellular] -> AMP [cytosol] + L-threonyl-tRNA(thr) [cytosol] + PPi [cytosol]
   Genes: TARS1

50. (No2)
   pmet_HMR_5148 [cytosol] + 3.0864e-06 prot_Q9BW92 [extracellular] -> AMP [cytosol] + L-threonyl-tRNA(thr) [cytosol] + PPi [cytosol]
   Genes: TARS2

51. (No3)
   pmet_HMR_5148 [cytosol] + 3.0864e-06 prot_A2RTX5 [extracellular] -> AMP [cytosol] + L-threonyl-tRNA(thr) [cytosol] + PPi [cytosol]
   Genes: TARS3

52. (arm)
   ATP + tRNA(trp) + tryptophan -> pmet_HMR_5149  (cytosol)
   Genes: WARS2 or WARS1

53. (No1)
   pmet_HMR_5149 [cytosol] + 0.00019841 prot_Q9UGM6 [extracellular] -> AMP [cytosol] + L-tryptophanyl-tRNA(trp) [cytosol] + PPi [cytosol]
   Genes: WARS2

54. (No2)
   pmet_HMR_5149 [cytosol] + 0.00019841 prot_P23381 [extracellular] -> AMP [cytosol] + L-tryptophanyl-tRNA(trp) [cytosol] + PPi [cytosol]
   Genes: WARS1

55. (arm)
   ATP + tRNA(val) + valine -> pmet_HMR_5150  (cytosol)
   Genes: ENSG00000096171 or VARS2 or VARS1 or ENSG00000206476 or ENSG00000223494 or ENSG00000224264 or ENSG00000226589 or ENSG00000227686 or ENSG00000230985 or ENSG00000231116 or ENSG00000231945 or ENSG00000234032 or ENSG00000236178 or ENSG00000285089 or ENSG00000285192 or ENSG00000285213 or ENSG00000285224 or ENSG00000285515

56. (No1)
   pmet_HMR_5150 [cytosol] + 5.5556e-06 prot_Q5ST30 [extracellular] -> AMP [cytosol] + L-valyl-tRNA(val) [cytosol] + PPi [cytosol]
   Genes: VARS2

57. (No2)
   pmet_HMR_5150 [cytosol] + 5.5556e-06 prot_P26640 [extracellular] -> AMP [cytosol] + L-valyl-tRNA(val) [cytosol] + PPi [cytosol]
   Genes: VARS1

Genes: YARS1, YARS2, AARS1, AARS2, RARS1, RARS2, NARS1, NARS2, DARS1, DARS2, CARS1, CARS2, ENSG00000278191, QARS1, EARS2, EPRS1, GARS1, HARS2, HARS1, IARS2, IARS1, LARS2, LARS1, KARS1, MARS1, MARS2, MTFMT, FARSB, FARS2, FARSA, PARS2, SARS1, SARS2, ENSG00000283104, TARS1, TARS2, TARS3, WARS2, WARS1, ENSG00000096171, VARS2, VARS1, ENSG00000206476, ENSG00000223494, ENSG00000224264, ENSG00000226589, ENSG00000227686, ENSG00000230985, ENSG00000231116, ENSG00000231945, ENSG00000234032, ENSG00000236178, ENSG00000285089, ENSG00000285192, ENSG00000285213, ENSG00000285224, ENSG00000285515